One subsystem of P. pastoris model iMT1026 v3 (27410/group-assignment-2021-group-8-malonic-acid-in-k-phaffii), a genome-scale metabolic model of Komagataella phaffii GS115: 6 reactions and 4 genes.

1. Isocitrate lyase, EC 4.1.3.1
   Isocitrate -> Glyoxylate + Succinate  (peroxisome)
   Genes: PAS_chr1-4_0338

2. formate dehydrogenase, EC 1.2.1.2
   NAD+ + Formate -> CO2 + NADH  (cytosol)
   Genes: PAS_chr3_0932 or PAS_chr4_0593

3. Isocitrate lyase, EC 4.1.3.1
   Isocitrate -> Glyoxylate + Succinate  (cytosol)
   Genes: PAS_chr1-4_0338

4. glycolate oxidase, EC 1.1.1.26
   H+ + NADPH + Glyoxylate <-> NADP + Glycolate  (cytosol)
   Genes: PAS_chr4_0593

5. glycolaldehyde dehydrogenase, EC 1.2.1.21
   H2O + NAD+ + Glycolaldehyde -> 2 H+ + NADH + Glycolate  (cytosol)

6. malate dehydrogenase, peroxisomal, EC 1.1.1.37
   NAD+ + L-Malate <-> Oxaloacetate + H+ + NADH  (peroxisome)
   Genes: PAS_chr4_0815

Genes: PAS_chr1-4_0338, PAS_chr3_0932, PAS_chr4_0593, PAS_chr4_0815

Subsystem: Glyoxylate and dicarboxylate metabolism